Path2Models BMID000000141826: Reactions with no subsystem (part 4 of 5)
Organism: Desulfotomaculum carboxydivorans (strain DSM 14880 / VKM B-2319 / CO-1-SRB)
617 reactions and 400 genes.

- H(+) + NADPH + glutathioselenol(1-) <=> NADP(+) + glutathione + hydrogen selenide in the intracellular. MNXR62703_i, no gene assigned.
- 3 H(+) + selenous acid + AMP + glutathione disulfide(2-) <=> 2 H(+) + adenosine 5'-phosphoselenate + 2 glutathione in the intracellular. MNXR62674_i (EC 1.8.4.9), no gene assigned.
- H(+) + a trans-2-enoyl-[acyl-carrier protein] + NADPH <=> NADP(+) + a 2,3,4-saturated fatty acyl-[acp] in the intracellular. MNXR20331_i (EC 1.3.1.10), no gene assigned.
- CO(2) + a 3-oxoacyl-[acp] + holo-[acyl-carrier protein] <=> a 2,3,4-saturated fatty acyl-[acp] + a malonyl-[acp] in the intracellular. MNXR36837_i (EC 2.3.1.41), encoded by MetaCyc_GHXC_1139_MONOMER.
- H(+) + NADH(2-) + a trans-2-enoyl-[acyl-carrier protein] <=> a 2,3,4-saturated fatty acyl-[acp] + NAD(+) in the intracellular. MNXR20330_i (EC 1.3.1.9), no gene assigned.
- H(+) + NADH(2-) + a trans hexadecenoyl-[acp] <=> a palmitoyl-[acp] + NAD(+) in the intracellular. MNXR23954_i (EC 1.3.1.9), no gene assigned.
- H2O + a palmitoyl-[acp] <=> H(+) + palmitate + holo-[acyl-carrier protein] in the intracellular. MNXR37887_i (EC 3.1.2.14), no gene assigned.
- a cis-delta7-C26:1-[acp] + a malonyl-[acp] <=> a cis-delta9-3-oxo-C28:1-[acp] + CO(2) + holo-[acyl-carrier protein] in the intracellular. MNXR64033_i (EC 2.3.1.41), encoded by MetaCyc_GHXC_1139_MONOMER.
- a cis-delta15-C34:1-[acp] + a malonyl-[acp] <=> a cis-delta17-3-oxo-C36:1-[acp] + CO(2) + holo-[acyl-carrier protein] in the intracellular. MNXR64084_i (EC 2.3.1.41), encoded by MetaCyc_GHXC_1139_MONOMER.
- intracellular S0 + holo-[acyl-carrier protein] <=> a perthiol + intracellular S0 in the intracellular. MNXR37479_i, no gene assigned.
- a DsrEFH complex + a perthiol <=> [DsrEFH complex] persulfide + holo-[acyl-carrier protein] in the intracellular. MNXR37480_i, no gene assigned.
- a DsrEFH complex + [DsrC] persulfide <=> [DsrEFH complex] persulfide + a DsrC sulfur carrier protein in the intracellular. MNXR21810_i, no gene assigned.
- a DsrC protein with an intramolecular disulfide bond <=> a DsrC sulfur carrier protein in the intracellular. MNXR21792_i, no gene assigned.
- 3 H2O + [DsrC] persulfide <=> HSO(3)(-) + a DsrC sulfur carrier protein in the intracellular. MNXR21790_i (EC 1.8.99.1), encoded by MetaCyc_GHXC_431_MONOMER or MetaCyc_GHXC_432_MONOMER or MetaCyc_GHXC_433_MONOMER or MetaCyc_GHXC_1066_MONOMER or MetaCyc_GHXC_2752_MONOMER.
- H(+) + thioredoxin + trioxidosulfanidosulfate(1-) + O-acetyl-L-serine zwitterion <=> thioredoxin disulfide + acetate + L-cysteine zwitterion + HSO(3)(-) in the intracellular. O3-acetyl-L-serine:thiosulfate 2-amino-2-carboxyethyltransferase (reducing, L-cysteine-forming) (EC 2.5.1.47, 2.5.1.49, 4.2.99.8), encoded by Desca_0483.
- 2 H(+) + acetate + L-selenocysteine zwitterion <=> H(+) + O-acetyl-L-serine zwitterion + hydrogen selenide in the intracellular. O3-Acetyl-L-serine acetate-lyase (adding hydrogen sulfide) (EC 2.5.1.47), encoded by MetaCyc_GHXC_517_MONOMER.
- (5-hydroxyindol-3-yl)acetaldehyde + L-cysteine zwitterion <=> 5-hydroxyindole thiazolidine carboxylate + H2O in the intracellular. MNXR21031_i, no gene assigned.
- H(+) + L-cysteine zwitterion + a sulfur acceptor <=> L-alanine zwitterion + S-sulfanyl-[acceptor] in the intracellular. MNXR62633_i (EC 2.8.1.7), encoded by MetaCyc_GHXC_275_MONOMER or MetaCyc_GHXC_2313_MONOMER.
- L-cysteine zwitterion + a [ThiI sulfur-carrier protein]-L-cysteine <=> a [ThiI sulfur-carrier protein]-S-sulfanylcysteine + L-alanine zwitterion in the intracellular. MNXR49832_i (EC 2.8.1.7), encoded by MetaCyc_GHXC_275_MONOMER or MetaCyc_GHXC_2313_MONOMER.
- a ThiI sulfur-carrier protein + AMP + a thiocarboxy-adenylated-[ThiS-Protein] <=> a [ThiI sulfur-carrier protein]-S-sulfanylcysteine + a carboxy-adenylated-[ThiS sulfur-carrier protein] in the intracellular. MNXR24016_i, no gene assigned.
- H(+) + HSO(3)(-) <=> HSO(3)(-) in the intracellular. MNXR23192_i, no gene assigned.
- 3 H2O + [DsrC] persulfide <=> HSO(3)(-) + a DsrC protein with an intramolecular disulfide bond in the intracellular. MNXR21811_i (EC 1.8.99.1), encoded by MetaCyc_GHXC_431_MONOMER or MetaCyc_GHXC_432_MONOMER or MetaCyc_GHXC_433_MONOMER or MetaCyc_GHXC_1066_MONOMER or MetaCyc_GHXC_2752_MONOMER.
- a DsrC protein with an intramolecular disulfide bond + hydrogen sulfide <=> [DsrC] persulfide in the intracellular. MNXR37478_i, no gene assigned.
- thioredoxin <=> thioredoxin disulfide + 2 e(-) in the intracellular. MNXR64198_i, no gene assigned.
- H2 <=> 2 H(+) + 2 e(-) in the intracellular. Reduced ferredoxin:dinitrogen oxidoreductase (ATP-hydrolysing) (EC 1.18.6.1), encoded by MetaCyc_GHXC_144_MONOMER or MetaCyc_GHXC_150_MONOMER or MetaCyc_GHXC_868_MONOMER or MetaCyc_GHXC_2451_MONOMER.
- thioredoxin + ribonucleoside triphosphate <=> thioredoxin disulfide + H2O + 2'-deoxyribonucleoside triphosphate in the intracellular. 2'-Deoxyribonucleoside triphosphate:oxydized-thioredoxin 2'-oxidoreductase (EC 1.17.4.2), encoded by MetaCyc_GHXC_2397_MONOMER.
- a cis-delta17-C36:1-[acp] + a malonyl-[acp] <=> a cis-delta19-3-oxo-C38:1-[acp] + CO(2) + holo-[acyl-carrier protein] in the intracellular. MNXR64009_i (EC 2.3.1.41), encoded by MetaCyc_GHXC_1139_MONOMER.
- a cis-delta11-3-oxo-C30:1-[acp] + CO(2) + holo-[acyl-carrier protein] <=> a cis-delta9-C28:1-[acp] + a malonyl-[acp] in the intracellular. MNXR64020_i (EC 2.3.1.41), encoded by MetaCyc_GHXC_1139_MONOMER.
- CoA + CO(2) + a 3-oxo-behenoyl-[acp] <=> icosanoyl-CoA(4-) + a malonyl-[acp] in the intracellular. MNXR24531_i (EC 2.3.1.41), encoded by MetaCyc_GHXC_1139_MONOMER.
- a cis-delta5-C24:1-[acp] + a malonyl-[acp] <=> a cis-delta7-3-oxo-C26:1-[acp] + CO(2) + holo-[acyl-carrier protein] in the intracellular. MNXR64045_i (EC 2.3.1.41), encoded by MetaCyc_GHXC_1139_MONOMER.
- a cis-delta11-C30:1-[acp] + a malonyl-[acp] <=> a cis-delta13-3-oxo-C32:1-[acp] + CO(2) + holo-[acyl-carrier protein] in the intracellular. MNXR64034_i (EC 2.3.1.41), encoded by MetaCyc_GHXC_1139_MONOMER.
- a cis-delta13-C32:1-[acp] + a malonyl-[acp] <=> a cis-delta15-3-oxo-C34:1-[acp] + CO(2) + holo-[acyl-carrier protein] in the intracellular. MNXR64047_i (EC 2.3.1.41), encoded by MetaCyc_GHXC_1139_MONOMER.
- a cis-docos-3-enoyl-[acp] + a malonyl-[acp] <=> a cis-delta5-3-oxo-C24:1-[acp] + CO(2) + holo-[acyl-carrier protein] in the intracellular. MNXR64038_i (EC 2.3.1.41), encoded by MetaCyc_GHXC_1139_MONOMER.
- CO(2) + an acetoacetyl-[acp] + holo-[acyl-carrier protein] <=> acetyl-[acyl-carrier protein] + a malonyl-[acp] in the intracellular. MNXR47463_i (EC 2.3.1.41), no gene assigned.
- a 3-oxo-glutaryl-[acp] methyl ester + CoA + CO(2) <=> a malonyl-[acp] + malonyl-CoA methyl ester in the intracellular. MNXR62388_i (EC 2.3.1.180), no gene assigned.
- glycine + a [glycine-cleavage complex H protein] N6-lipoyl-L-lysine <=> a [glycine-cleavage complex H protein] N6-aminomethyldihydrolipoyl-L-lysine + CO(2) in the intracellular. MNXR20389_i (EC 1.4.4.2), encoded by MetaCyc_GHXC_2357_MONOMER.
- H(+) + CO(2) + reduced ferredoxin <=> oxidized ferredoxin + H2O + carbon monoxide in the intracellular. MNXR57132_i (EC 1.2.7.4), no gene assigned.
- 2 H(+) + reduced ferredoxin <=> oxidized ferredoxin + H2 in the intracellular. hydrogen:ferredoxin oxidoreductase (EC 1.12.7.2, 1.12.99.-), encoded by MetaCyc_GHXC_1281_MONOMER or MetaCyc_GHXC_984_MONOMER or MetaCyc_GHXC_989_MONOMER or MetaCyc_GHXC_1070_MONOMER or MetaCyc_GHXC_1287_MONOMER or MetaCyc_GHXC_1414_MONOMER or MetaCyc_GHXC_2073_MONOMER or MetaCyc_GHXC_2539_MONOMER.
- 2 H(+) + a reduced hydrogenase 3 <=> an oxidized hydrogenase 3 + H2 in the intracellular. MNXR62576_i, no gene assigned.
- H(+) + a reduced hydrogenase 3 + CO(2) <=> an oxidized hydrogenase 3 + formate in the intracellular. MNXR22038_i, encoded by MetaCyc_GHXC_1071_MONOMER.
- H2O + GTP <=> H(+) + formate + 7,8-dihydroneopterin 3'-triphosphate(4-) in the intracellular. GTP 7,8-8,9-dihydrolase (EC 3.5.4.16), encoded by MetaCyc_GHXC_1406_MONOMER.
- H(+) + N(2)-formyl-N(1)-(5-phospho-D-ribosyl)glycinamide(2-) + ADP + phosphate <=> ATP + formate + N(1)-(5-phospho-D-ribosyl)glycinamide(1-) in the intracellular. glycinamide ribonucleotide transformylase (EC 2.1.2.-), no gene assigned.
- H2O + formyl-L-methionyl peptide <=> H(+) + formate + methionyl peptide in the intracellular. Formyl-L-methionyl peptide amidohydrolase (EC 3.5.1.88), encoded by MetaCyc_GHXC_1341_MONOMER.
- formate + propanoyl-CoA <=> CoA + 2-oxobutanoate in the intracellular. MNXR61996_i (EC 2.3.1.-), no gene assigned.
- H(+) + formate + an oxidized electron acceptor <=> CO(2) + AH2 in the intracellular. formate:acceptor oxidoreductase (EC 1.1.99.33), encoded by MetaCyc_GHXC_1071_MONOMER.
- ADP + an N10-formyl-tetrahydrofolate + phosphate <=> a tetrahydrofolate-glutamate + ATP + formate in the intracellular. MNXR22734_i (EC 6.3.4.3), encoded by MetaCyc_GHXC_1438_MONOMER.
- a tetrahydrofolate-glutamate + ATP + L-glutamate <=> a tetrahydrofolate-glutamate + ADP + phosphate in the intracellular. MNXR37108_i (EC 6.3.2.17), encoded by MetaCyc_GHXC_747_MONOMER.
- H(+) + NADH(2-) + a trans-Δ2-decenoyl-[acp] <=> a decanoyl-[acp] + NAD(+) in the intracellular. MNXR23951_i (EC 1.3.1.9), no gene assigned.
- H(+) + a cis,cis-delta11,23-3-oxo-C42:2-[acp] + NADPH <=> a cis,cis-delta11,23-3-hydroxyC42:2-[acp] + NADP(+) in the intracellular. MNXR64075_i (EC 1.1.1.100), encoded by MetaCyc_GHXC_1142_MONOMER or MetaCyc_GHXC_2335_MONOMER.
- diphosphate(3-) + AMP + acyl-CoA <=> CoA + ATP + oleate in the intracellular. MNXR22988_i (EC 6.2.1.3), encoded by MetaCyc_GHXC_416_MONOMER or MetaCyc_GHXC_1968_MONOMER.
- diphosphate(3-) + AMP + oleoyl-CoA(4-) <=> CoA + ATP + oleate in the intracellular. MNXR2010_i (EC 6.2.1.3), encoded by MetaCyc_GHXC_416_MONOMER or MetaCyc_GHXC_1968_MONOMER.
- H2O + an all-trans-retinyl ester <=> oleate + all-trans-retinol in the intracellular. MNXR22237_i (EC 3.1.1.1), encoded by MetaCyc_GHXC_69_MONOMER.
- S-adenosyl-L-homocysteine + a methylated methyl acceptor <=> S-adenosyl-L-methionine + a demethylated methyl acceptor in the intracellular. MNXR49698_i (EC 2.1.1.-), no gene assigned.
- a 7,8-dihydroxy-long-chain acyl-[acp]: + dioxygen + a reduced flavodoxin <=> 7-oxoheptanoyl-[acyl-carrier-protein]: + an n-alkanal + 2 H2O + an oxidized flavodoxin in the intracellular. RXN-13991, no gene assigned.
- acyl-[acyl-carrier protein] + 2 a reduced flavodoxin + 3 dioxygen <=> a pimelyl-[acp] + an n-alkanal + 2 an oxidized flavodoxin + 3 H2O + H(+) in the intracellular. RXN-13834, no gene assigned.
- a 7-hydroxy-long-chain acyl-[acp]: + a reduced flavodoxin + dioxygen <=> a 7,8-dihydroxy-long-chain acyl-[acp]: + an oxidized flavodoxin + H2O in the intracellular. RXN-13836, no gene assigned.
- acyl-[acyl-carrier protein] + a reduced flavodoxin + dioxygen <=> a 7-hydroxy-long-chain acyl-[acp]: + an oxidized flavodoxin + H2O in the intracellular. RXN-13835, no gene assigned.
- H(+) + 2-iminoacetate + hydrogen peroxide <=> glycine + dioxygen in the intracellular. MNXR22261_i (EC 1.4.3.19), encoded by MetaCyc_GHXC_1374_MONOMER.
- H(+) + a 1,2-diacylglycerol-3-phosphate + CTP(3-) <=> diphosphate(3-) + a CDP-2,3,4-saturated-diacylglycerol in the intracellular. MNXR63932_i (EC 2.7.7.41), encoded by MetaCyc_GHXC_1565_MONOMER.
- a 2-methyl branched 2,3,4-saturated fatty acid: + CoA + ATP <=> a 2-methyl branched 2,3,4-saturated fatty acyl-CoA: + diphosphate(3-) + AMP in the intracellular. RXN66-483, encoded by MetaCyc_GHXC_416_MONOMER or MetaCyc_GHXC_1968_MONOMER.
- diphosphate(3-) + AMP + linoleoyl-CoA(4-) <=> CoA + linoleate + ATP in the intracellular. MNXR2015_i (EC 6.2.1.3), encoded by MetaCyc_GHXC_416_MONOMER or MetaCyc_GHXC_1968_MONOMER.
- diphosphate(3-) + AMP + a 3-methyl-branched 2,3,4-saturated fatty acyl-CoA <=> CoA + ATP + a 3-methyl-branched 2,3,4-saturated fatty acid in the intracellular. MNXR64141_i (EC 6.2.1.-), encoded by MetaCyc_GHXC_416_MONOMER or MetaCyc_GHXC_1968_MONOMER.
- diphosphate(3-) + AMP + a (R)-2-hydroxy straight chain 2,3,4-saturated fatty acyl CoA <=> CoA + ATP + a (R)-2-hydroxy straight chain 2,3,4-saturated fatty acid in the intracellular. MNXR64146_i (EC 6.2.1.-), no gene assigned.
- diphosphate(3-) + AMP + 3-[(3aS,4S,7aS)-7a-methyl-1,5-dioxo-octahydro-1H-inden-4-yl]propanoyl-CoA <=> CoA + ATP + 9,17-dioxo-1,2,3,4,10,19-hexanorandrostan-5-oate in the intracellular. MNXR22341_i (EC 6.2.1.3), encoded by MetaCyc_GHXC_416_MONOMER or MetaCyc_GHXC_1968_MONOMER.
- diphosphate(3-) + AMP + α-linolenoyl-CoA <=> CoA + ATP + alpha-linolenate in the intracellular. MNXR55347_i (EC 6.2.1.3), encoded by MetaCyc_GHXC_416_MONOMER or MetaCyc_GHXC_1968_MONOMER.
- diphosphate(3-) + AMP + a 2,3,4-saturated fatty acyl CoA <=> CoA + ATP + a 2,3,4-saturated fatty acid in the intracellular. MNXR61858_i (EC 6.2.1.3), encoded by MetaCyc_GHXC_416_MONOMER or MetaCyc_GHXC_1968_MONOMER.
- 2 H(+) + 3-oxocholest-4-en-26-oate + CoA + ATP <=> diphosphate(3-) + AMP + 3-oxocholest-4-en-26-oyl-CoA in the intracellular. MNXR62670_i (EC 6.2.1.3), encoded by MetaCyc_GHXC_416_MONOMER or MetaCyc_GHXC_1968_MONOMER.
- diphosphate(3-) + AMP + eicosapentaenoyl-CoA <=> CoA + all-cis-5,8,11,14,17-icosapentaenoate + ATP in the intracellular. MNXR62726_i (EC 6.2.1.3), encoded by MetaCyc_GHXC_416_MONOMER or MetaCyc_GHXC_1968_MONOMER.
- caprate + CoA + ATP <=> diphosphate(3-) + AMP + decanoyl-CoA in the intracellular. MNXR1994_i (EC 6.2.1.3), no gene assigned.
- diphosphate(3-) + AMP + a straight chain 2,3,4-saturated fatty acyl CoA <=> CoA + ATP + a straight chain 2,3,4-saturated fatty acid in the intracellular. MNXR64149_i (EC 6.2.1.-), no gene assigned.
- diphosphate(3-) + AMP + octanoyl-CoA(4-) <=> CoA + ATP + octanoate in the intracellular. MNXR2041_i (EC 6.2.1.2, 6.2.1.3), no gene assigned.
- phytenate: C20H37O2 + ATP + CoA <=> phytenoyl-CoA: C41H68N7O17P3S + AMP + diphosphate(3-) in the intracellular. RXN66-480, encoded by MetaCyc_GHXC_416_MONOMER or MetaCyc_GHXC_1968_MONOMER.
- pristanate + CoA + ATP <=> pristanoyl-CoA + diphosphate(3-) + AMP in the intracellular. RXN66-484, no gene assigned.
- diphosphate(3-) + (Z)-15-tetracosenoyl-CoA + AMP <=> CoA + ATP + nervonate in the intracellular. MNXR55353_i (EC 6.2.1.3), encoded by MetaCyc_GHXC_416_MONOMER or MetaCyc_GHXC_1968_MONOMER.
- Dimethylallyl diphosphate + polynucleotide <=> diphosphate(3-) + a tRNA containing N6-dimethylallyladenosine in the intracellular. MNXR63935_i (EC 2.5.1.75), encoded by MetaCyc_GHXC_1466_MONOMER.
- diphosphate(3-) + AMP + MONOMER0-4166 + phosphate <=> carbamoyl phosphate(2-) + EG10487-MONOMER + ATP in the intracellular. MNXR24304_i (EC 2.1.3.-), encoded by MetaCyc_GHXC_378_MONOMER.
- H(+) + 2 phosphate <=> diphosphate(3-) + H2O in the intracellular. diphosphate phosphohydrolase (EC 3.6.1.1), encoded by MetaCyc_GHXC_1029_MONOMER or MetaCyc_GHXC_1906_MONOMER or MetaCyc_GHXC_2593_MONOMER.
- diphosphate(3-) + RNA <=> RNA + ribonucleoside triphosphate in the intracellular. MNXR14612_i (EC 2.7.7.48, 2.7.7.6), encoded by MetaCyc_GHXC_230_MONOMER or MetaCyc_GHXC_231_MONOMER or MetaCyc_GHXC_266_MONOMER.
- RNA + ribonucleoside diphosphate <=> RNA + phosphate in the intracellular. MNXR17217_i (EC 2.7.7.56, 2.7.7.8), encoded by MetaCyc_GHXC_649_MONOMER or MetaCyc_GHXC_1543_MONOMER.
- H2O + ribonucleoside triphosphate <=> 2 H(+) + ribonucleoside diphosphate + phosphate in the intracellular. NTP phosphohydrolase (EC 3.6.1.15, 3.6.4.13), encoded by MetaCyc_GHXC_650_MONOMER.
- H(+) + ATP + ribonucleoside diphosphate <=> ribonucleoside triphosphate + ADP in the intracellular. ATP:nucleoside-diphosphate phosphotransferase (EC 2.7.4.6), encoded by MetaCyc_GHXC_129_MONOMER.
- ATP + messenger RNA <=> diphosphate(3-) + messenger RNA in the intracellular. MNXR62071_i (EC 2.7.7.19), encoded by MetaCyc_GHXC_164_MONOMER.
- 2 H(+) + diphosphate(3-) + AMP + a [tRNAIle2]-2-lysidine34 <=> a [tRNAIle2]-cytidine34 + ATP + L-lysinium(1+) in the intracellular. MNXR63196_i (EC 6.3.4.19), encoded by MetaCyc_GHXC_125_MONOMER.
- a biotinylated [BCCP monomer] + diphosphate(3-) + AMP <=> a [biotin-carboxyl-carrier protein monomer] + ATP + biotin in the intracellular. MNXR20176_i (EC 6.3.4.15), encoded by MetaCyc_GHXC_173_MONOMER.
- 2 diphosphate(3-) + c-di-GMP(2-) <=> 2 GTP in the intracellular. GTP:GTP guanylyltransferase (EC 2.7.7.65), encoded by MetaCyc_GHXC_704_MONOMER or MetaCyc_GHXC_1737_MONOMER or MetaCyc_GHXC_2070_MONOMER or MetaCyc_GHXC_2283_MONOMER or MetaCyc_GHXC_2325_MONOMER or MetaCyc_GHXC_2326_MONOMER or MetaCyc_GHXC_2492_MONOMER or MetaCyc_GHXC_2654_MONOMER.
- H(+) + diphosphate(3-) + GTP <=> H(+) + guanosine 3'-diphosphate 5'-triphosphate + H2O in the intracellular. MNXR63945_i (EC 3.1.7.2), encoded by MetaCyc_GHXC_2345_MONOMER.
- H2O + 4-aminoimidazole <=> 2 H(+) + NH4(+) + 4-imidazolone in the intracellular. MNXR37249_i (EC 3.5.4.8), no gene assigned.
- H(+) + H2O + 4-imidazolone <=> N-formimidoylglycine zwitterion in the intracellular. MNXR37275_i (EC 3.5.2.-), no gene assigned.
- H(+) + NH4(+) <=> NH4(+) in the intracellular. MNXR24226_i, no gene assigned.
- 7 H(+) + nitrite + 6 a reduced cytochrome c552 <=> 6 an oxidized cytochrome c552 + NH4(+) + 2 H2O in the intracellular. MNXR24220_i (EC 1.7.2.2), encoded by MetaCyc_GHXC_2389_MONOMER.
- H(+) + pyridoxal 5'-phosphate + 4 H2O + phosphate <=> NH4(+) + D-glyceraldehyde 3-phosphate + D-ribose 5-phosphate in the intracellular. pyridoxal 5'-phosphate synthase (glutamine hydrolyzing) (EC 4.3.3.6), encoded by MetaCyc_GHXC_15_MONOMER or MetaCyc_GHXC_2574_MONOMER.
- H(+) + pyridoxal 5'-phosphate + 3 H2O + L-glutamate + phosphate <=> L-glutamine zwitterion + D-glyceraldehyde 3-phosphate + D-ribose 5-phosphate in the intracellular. pyridoxal 5'-phosphate synthase (glutamine hydrolyzing) (EC 4.3.3.6), encoded by MetaCyc_GHXC_15_MONOMER or MetaCyc_GHXC_2574_MONOMER.
- L-glutamate + N-acetylglutaminylglutamine amide <=> L-glutamine zwitterion + N-acetylglutaminylglutamine in the intracellular. MNXR63001_i, encoded by MetaCyc_GHXC_16_MONOMER or MetaCyc_GHXC_2794_MONOMER.
- H(+) + a tRNA containing 5-methyluridine54 + (6S)-5,6,7,8-tetrahydrofolate + FAD <=> (6R)-5,10-methylenetetrahydrofolate + FADH2 + a tRNA uridine54 in the intracellular. MNXR61490_i (EC 2.1.1.74), encoded by MetaCyc_GHXC_1577_MONOMER.
- pyruvate + 2-Hydroxyethyl-ThPP <=> H(+) + 2-acetyllactate + Thiamine diphosphate in the intracellular. 2-Acetolactate pyruvate-lyase (carboxylating) (EC 2.2.1.6), encoded by Desca_0268 or Desca_0269 or Desca_0271 or Desca_0453.
- H(+) + AMP + Thiamine diphosphate <=> ATP + thiamine(1+) in the intracellular. MNXR57101_i (EC 2.7.6.2), no gene assigned.
- H2O + thiamine(1+) monophosphate(2-) <=> thiamine(1+) + phosphate in the intracellular. MNXR5047_i (EC 3.1.3.2), encoded by MetaCyc_GHXC_2441_MONOMER.
- NADH(2-) + H2O <=> (6S)-6beta-hydroxy-1,4,5,6-tetrahydronicotinamide adenine dinucleotide in the intracellular. MNXR22348_i, no gene assigned.
- NADH(2-) + H2O <=> (6R)-6beta-hydroxy-1,4,5,6-tetrahydronicotinamide adenine dinucleotide in the intracellular. MNXR22349_i, no gene assigned.
- 2 H(+) + AMP + NMNH <=> NADH(2-) + H2O in the intracellular. MNXR9877_i (EC 3.6.1.18, 3.6.1.22, 3.6.1.9), encoded by MetaCyc_GHXC_1236_MONOMER or MetaCyc_GHXC_1327_MONOMER.
- Ubiquinone-8 + sn-glycerol 3-phosphate(2-) <=> ubiquinol-8 + glycerone phosphate in the intracellular. MNXR55516_i (EC 1.1.5.3, 1.1.99.5), encoded by MetaCyc_GHXC_135_MONOMER or MetaCyc_GHXC_2081_MONOMER or MetaCyc_GHXC_2555_MONOMER or MetaCyc_GHXC_133_MONOMER or MetaCyc_GHXC_134_MONOMER or MetaCyc_GHXC_2556_MONOMER or MetaCyc_GHXC_2557_MONOMER.
- glycerone phosphate + an electron-transfer-related quinol <=> an electron-transfer-related quinone + sn-glycerol 3-phosphate(2-) in the intracellular. MNXR49865_i (EC 1.1.5.3), encoded by MetaCyc_GHXC_135_MONOMER or MetaCyc_GHXC_2081_MONOMER or MetaCyc_GHXC_2555_MONOMER or MetaCyc_GHXC_133_MONOMER or MetaCyc_GHXC_134_MONOMER or MetaCyc_GHXC_2556_MONOMER or MetaCyc_GHXC_2557_MONOMER.
- sn-glycerol 1-phosphate(2-) + a diacylglycerol prolipoprotein <=> a prolipoprotein + sn-glycerol 3-phosphate(2-) in the intracellular. MNXR63856_i, encoded by MetaCyc_GHXC_706_MONOMER or MetaCyc_GHXC_2287_MONOMER.
- hexadecanedioyl-CoA: C37H60N7O19P3S + sn-glycerol 3-phosphate(2-) <=> CoA + 1-C16:0-DCA-2-LPA: C19H35O9P in the intracellular. RXN-13805, encoded by MetaCyc_GHXC_2082_MONOMER.
- crotonoyl-CoA(4-) + a reduced electron-transfer flavoprotein <=> an oxidized electron-transfer flavoprotein + butanoyl-CoA in the intracellular. MNXR20180_i (EC 1.3.8.1), no gene assigned.
- acetoacetate + butanoyl-CoA <=> butyrate + acetoacetyl-CoA in the intracellular. MNXR61623_i (EC 2.8.3.9), no gene assigned.
- H2O + a protein with N-terminal methionine <=> L-methionine zwitterion + a peptide in the intracellular. MNXR61744_i (EC 3.4.11.18), encoded by MetaCyc_GHXC_259_MONOMER.
- a cleaved type IV prepillin + a peptide <=> a type IV prepillin in the intracellular. MNXR61801_i (EC 3.4.23.43), encoded by MetaCyc_GHXC_2259_MONOMER.
- protein polypeptide chain <=> a peptide in the intracellular. MNXR61742_i (EC 3.4.11.15, 3.4.11.20, 3.4.11.21, 3.4.11.3, 3.4.11.6, 3.4.18.1, 3.4.21.-, 3.4.21.1, 3.4.21.10, 3.4.21.100, 3.4.21.102, 3.4.21.103, 3.4.21.106, 3.4.21.107, 3.4.21.108, 3.4.21.109, 3.4.21.112, 3.4.21.117, 3.4.21.118, 3.4.21.12, 3.4.21.19, 3.4.21.2, 3.4.21.20, 3.4.21.25, 3.4.21.26, 3.4.21.3, 3.4.21.34, 3.4.21.35, 3.4.21.36, 3.4.21.37, 3.4.21.39, 3.4.21.4, 3.4.21.48, 3.4.21.49, 3.4.21.50, 3.4.21.53, 3.4.21.57, 3.4.21.59, 3.4.21.61, 3.4.21.62, 3.4.21.63, 3.4.21.64, 3.4.21.65, 3.4.21.66, 3.4.21.67, 3.4.21.70, 3.4.21.71, 3.4.21.76, 3.4.21.78, 3.4.21.79, 3.4.21.80, 3.4.21.81, 3.4.21.82, 3.4.21.90, 3.4.21.91, 3.4.21.92, 3.4.21.93, 3.4.21.94, 3.4.21.96, 3.4.21.97, 3.4.21.99, 3.4.22.1, 3.4.22.10, 3.4.22.15, 3.4.22.16, 3.4.22.2, 3.4.22.25, 3.4.22.27, 3.4.22.3, 3.4.22.30, 3.4.22.31, 3.4.22.32, 3.4.22.33, 3.4.22.34, 3.4.22.35, 3.4.22.37, 3.4.22.38, 3.4.22.39, 3.4.22.41, 3.4.22.42, 3.4.22.43, 3.4.22.44, 3.4.22.46, 3.4.22.47, 3.4.22.48, 3.4.22.50, 3.4.22.51, 3.4.22.52, 3.4.22.6, 3.4.22.67, 3.4.22.7, 3.4.22.8, 3.4.23.1, 3.4.23.12, 3.4.23.16, 3.4.23.18, 3.4.23.19, 3.4.23.2, 3.4.23.20, 3.4.23.21, 3.4.23.22, 3.4.23.23, 3.4.23.24, 3.4.23.25, 3.4.23.26, 3.4.23.28, 3.4.23.29, 3.4.23.3, 3.4.23.30, 3.4.23.31, 3.4.23.32, 3.4.23.34, 3.4.23.40, 3.4.23.41, 3.4.23.42, 3.4.23.44, 3.4.23.47, 3.4.23.49, 3.4.23.5, 3.4.24.1, 3.4.24.11, 3.4.24.12, 3.4.24.15, 3.4.24.17, 3.4.24.18, 3.4.24.20, 3.4.24.21, 3.4.24.22, 3.4.24.23, 3.4.24.24, 3.4.24.25, 3.4.24.26, 3.4.24.27, 3.4.24.28, 3.4.24.29, 3.4.24.30, 3.4.24.31, 3.4.24.33, 3.4.24.34, 3.4.24.35, 3.4.24.36, 3.4.24.37, 3.4.24.38, 3.4.24.39, 3.4.24.40, 3.4.24.41, 3.4.24.42, 3.4.24.43, 3.4.24.44, 3.4.24.45, 3.4.24.46, 3.4.24.47, 3.4.24.48, 3.4.24.49, 3.4.24.50, 3.4.24.51, 3.4.24.52, 3.4.24.53, 3.4.24.54, 3.4.24.6, 3.4.24.60, 3.4.24.61, 3.4.24.62, 3.4.24.63, 3.4.24.65, 3.4.24.66, 3.4.24.67, 3.4.24.69, 3.4.24.72, 3.4.24.73, 3.4.24.74, 3.4.24.78, 3.4.24.81, 3.4.24.83, 3.4.24.85, 3.4.25.1, 5.3.4.1), encoded by MetaCyc_GHXC_829_MONOMER or MetaCyc_GHXC_730_MONOMER or MetaCyc_GHXC_2319_MONOMER or MetaCyc_GHXC_2445_MONOMER or MetaCyc_GHXC_1127_MONOMER or MetaCyc_GHXC_90_MONOMER or MetaCyc_GHXC_732_MONOMER or MetaCyc_GHXC_733_MONOMER or MetaCyc_GHXC_2811_MONOMER.
- H2O + protein polypeptide chain <=> a peptide in the intracellular. MNXR61807_i (EC 3.4.24.-, 3.4.24.55, 3.4.24.76, 3.4.24.77), encoded by MetaCyc_GHXC_829_MONOMER.
- oligopeptide <=> a peptide in the intracellular. MNXR61783_i (EC 3.4.21.83, 3.4.24.16, 3.4.24.70), encoded by MetaCyc_GHXC_829_MONOMER.
- a peptide + a protein c-terminal S-farnesyl-L-cysteine <=> a protein S-farnesyl-L-cysteine in the intracellular. MNXR62447_i (EC 3.4.24.84), encoded by MetaCyc_GHXC_1271_MONOMER.
- H2O + a peptide with a leader sequence <=> a leader sequence + a peptide in the intracellular. MNXR61786_i (EC 3.4.21.89), encoded by MetaCyc_GHXC_1163_MONOMER.
- H2O + a O-sialoglycoprotein <=> a peptide in the intracellular. MNXR61809_i (EC 3.4.24.57), encoded by MetaCyc_GHXC_499_MONOMER.
- a mitochondrial preprotein including a mitochondrial targeting sequence <=> a processed mitochondrial protein + a peptide in the intracellular. MNXR61811_i (EC 3.4.24.64), encoded by MetaCyc_GHXC_1540_MONOMER.
- H2O + cis-aconitate(3-) <=> D-threo-isocitrate(3-) in the intracellular. MNXR444_i (EC 4.2.1.3), no gene assigned.
- H(+) + ascorbate + L-dehydroascorbate <=> 2 Ascorbate radical in the intracellular. MNXR57496_i (EC 1.11.1.11), no gene assigned.